Ether lipid metabolism in Listeria monocytogenes SLCC2376
Subsystem of Path2Models BMID000000142701, a genome-scale metabolic model of Listeria monocytogenes SLCC2376. It holds 2 reactions and 1 gene.
The model assigns no subsystems; reactions are grouped by the KEGG pathway of their KEGG reaction, so a group may be only a fragment of its pathway. Arrows are two-way because the pipeline did not curate directions.

reaction | equation | compartment | EC | gene rule | PMID
Plasmenylethanolamine ethanolamine phosphohydrolase | H(+) + phosphoethanolamine + 1-O-(alk-1-enyl)-2-O-acylglycerol <-> 1-(alk-1-enyl)-2-acyl-sn-glycero-3-phosphoethanolamine + H2O | intracellular | 3.1.4.3 | LMOSLCC2376_0176 | -
R07384 | H(+) + 1-(alk-1-enyl)-2-acyl-sn-glycero-3-phosphoethanolamine + CMP <-> 1-O-(alk-1-enyl)-2-O-acylglycerol + CDP-ethanolamine(1-) | intracellular | 2.7.8.1 | LMOSLCC2376_0176 | -